# Penicillin and cephalosporin biosynthesis - Streptomyces sp. CA-256286
KEGG pathway stcz00311
Organism: Streptomyces sp. CA-256286 (Prokaryotes > Bacteria > Actinomycetota > Streptomyces)
Genes are placed on KEGG's reference pathway by orthology. The organism may not use every step.
Only part of this genome's gene assignments is listed here.
Class: Metabolism > Biosynthesis of other secondary metabolites

Penicillins (Penams) and cephalosporins (cephems) are beta-lactam antibiotics containing 6-aminopenicillanate (6-APA) and 7-aminocephalosporanate (7-ACA) nuclei, respectively. 6-APA and 7-ACA are key intermediates for a variety of semisynthetic penicillin and cephalosporin derivatives. Penicillins are produced only by fungi, while cephalosporins (including cephamycins) are produced by fungi and bacteria. Both antibiotics are synthesized from L-2-aminoadipate, L-cysteine and L-valine through a common pathway. It starts with the condensation of these three amino acids by the non-ribosomal peptide synthetase to form the tripeptide delta-(L-2-aminoadipyl)-L-cysteinyl-D-valine (ACV). The linear ACV tripeptide is then converted to bicyclic isopenicillin N by isopenicillin N synthase, in which the beta-lactam ring is formed. Isopenicillin N is the branch point of penicillin and cephalosporin pathways.

## Reactions
Cephalosporin C => Deacetylcephalosporin C. Cephalosporin C + H2O <=> Deacetylcephalosporin C + Acetate (R03062, EC 3.1.1.41). Catalysed by cephalosporin-C deacetylase: JHY03_47270.
